Gut microbiome atlas model msp_0698: Chloroalkane and chloroalkene degradation
Organism: Faecalitalea cylindroides (metagenomic species pangenome msp_0698)
6 reactions.
The model file names no subsystems; reactions are grouped by the subsystem or pathway that their identifiers have in BiGG, VMH, KEGG or MetaCyc, so a group may be only a fragment of its pathway.

1. Chloroacetaldehyde:NAD+ oxidoreductase, EC 1.2.1.3
   H2O + NAD + 2-Chloroethanal → NADH + 2 H+ + Chloroacetic acid  (cytosol)

2. rxn06926, EC 1.18.6.1
   H2O + ATP + H+ + Ethyne + Reducedferredoxin ⇌ ADP + Phosphate + Ethylene + Oxidizedferredoxin  (cytosol)

3. trans-3-Chloro-2-propene-1-ol:NAD+ oxidoreductase, EC 1.1.1.1
   NAD + trans-3-Chloro-2-propene-1-ol ⇌ NADH + H+ + 3-Chloroallyl aldehyde  (cytosol)

4. rxn03552, EC 1.2.1.3
   H2O + 3-Chloroallyl aldehyde → 3 H+ + trans-3-Chloroacrylic acid  (cytosol)

5. cis-3-Chloro-2-propene-1-ol:NAD+ oxidoreductase, EC 1.1.1.1
   NAD + cis-3-Chloro-2-propene-1-ol ⇌ NADH + H+ + cis-3-Chloroallyl aldehyde  (cytosol)

6. rxn06890, EC 1.2.1.3
   H2O + cis-3-Chloroallyl aldehyde → 3 H+ + cis-3-Chloroacrylic acid  (cytosol)